Amino sugar and nucleotide sugar metabolism in Pseudodesulfovibrio aespoeensis Aspo-2
Subsystem of KBase model GCF_000176915.2, a genome-scale metabolic model of Pseudodesulfovibrio aespoeensis Aspo-2. It holds 12 reactions and 16 genes.
The model file names no subsystems; reactions are grouped by the subsystem or pathway that their identifiers have in BiGG, VMH, KEGG or MetaCyc, so a group may be only a fragment of its pathway.

1. CDPglucose 4,6-hydro-lyase (rxn01750_c0), EC 4.2.1.45
   CDP-glucose => H2O + CDP-4-dehydro-6-deoxy-D-glucose  (cytosol)
   Genes: DAES_RS16390

2. UDP-N-acetylmuramate:NADP+ oxidoreductase (rxn02285_c0), EC 1.1.1.158, 1.3.1.98
   NADP + UDP-MurNAc <=> NADPH + H+ + UDP-N-acetylglucosamine enolpyruvate  (cytosol)
   Genes: DAES_RS13960

3. Phosphoenolpyruvate:UDP-N-acetyl-D-glucosamine 1-carboxyvinyl-transferase (rxn00461_c0), EC 2.5.1.7
   UDP-N-acetylglucosamine + Phosphoenolpyruvate <=> Phosphate + UDP-N-acetylglucosamine enolpyruvate  (cytosol)
   Genes: DAES_RS05805

4. chitobiose N-acetylglucosaminohydrolase (rxn00016_c0), EC 3.2.1.52
   H2O + Chitobiose => 2 N-Acetyl-D-glucosamine  (cytosol)
   Genes: DAES_RS13425

5. Acetyl-CoA:D-glucosamine-1-phosphate N-acetyltransferase (rxn03638_c0), EC 2.3.1.157
   Acetyl-CoA + D-Glucosamine1-phosphate => CoA + H+ + N-Acetyl-D-glucosamine1-phosphate  (cytosol)
   Genes: DAES_RS15575

6. UTP:N-acetyl-alpha-D-glucosamine-1-phosphate uridylyltransferase (rxn00293_c0), EC 2.7.7.23
   UTP + N-Acetyl-D-glucosamine1-phosphate <=> PPi + UDP-N-acetylglucosamine  (cytosol)
   Genes: DAES_RS15575

7. UDP-N-acetyl-D-glucosamine 2-epimerase (rxn00292_c0), EC 3.2.1.183, 5.1.3.14
   H2O + UDP-N-acetylglucosamine => UDP + N-Acetyl-D-mannosamine  (cytosol)
   Genes: DAES_RS10020

8. phosphoenolpyruvate:N-acetyl-D-mannosamine C-(1-carboxyvinyl)transferase (phosphate-hydrolysing, 2-carboxy-2-oxoethyl-forming) (rxn01316_c0), EC 2.5.1.56, 4.1.3.19
   H2O + Phosphoenolpyruvate + N-Acetyl-D-mannosamine => Phosphate + Neu5Ac  (cytosol)
   Genes: DAES_RS10015 and DAES_RS14905

9. CTP:N-acetylneuraminate cytidylyltransferase (rxn00827_c0), EC 2.7.7.43
   CTP + Neu5Ac => PPi + H+ + CMP-N-acetylneuraminate  (cytosol)
   Genes: DAES_RS16775

10. UDP-N-acetyl-D-glucosamine 4-epimerase (rxn00295_c0), EC 5.1.3.2, 5.1.3.7
   UDP-N-acetylglucosamine <=> UDP-N-acetyl-D-galactosamine  (cytosol)
   Genes: DAES_RS00360 and DAES_RS16410 and DAES_RS10005 and DAES_RS16745 and DAES_RS09960 and DAES_RS00530

11. UDP-N-acetyl-D-glucosamine 2-epimerase (rxn00297_c0), EC 5.1.3.14
   UDP-N-acetylglucosamine <=> UDP-N-acetyl-D-mannosamine  (cytosol)
   Genes: DAES_RS10020

12. D-Glucosamine 1-phosphate 1,6-phosphomutase (rxn01485_c0), EC 5.4.2.10
   D-Glucosamine1-phosphate <=> D-Glucosamine phosphate  (cytosol)
   Genes: DAES_RS06325